One subsystem of 1610491.6 (emmamglass/ProbioticsAndWomensHealth), a genome-scale metabolic model of Lampropedia cohaerens: 9 reactions and 11 genes.
The model file names no subsystems; reactions are grouped by the subsystem or pathway that their identifiers have in BiGG, VMH, KEGG or MetaCyc, so a group may be only a fragment of its pathway.
Gene identifiers with a prefix, such as sphd:HY78_18285, appear to be sequence matches in KEGG and can belong to other species.

- (+)-Limonene + NADPH + O2 + H+ => Limonene oxide + H2O + NADP in the cytosol. limonene,NADPH:oxygen oxidoreductase (EC 1.14.13.107), encoded by sphd:HY78_18285 or gpo:GPOL_c09000 or sphj:BSL82_10485.
- Limonene + NADH + O2 + H+ => (4S)-Limonene-1,2-epoxide + H2O + NAD in the cytosol. (S)-limonene,NADH:oxygen oxidoreductase (EC 1.14.13.107), encoded by sphd:HY78_18285 or gpo:GPOL_c09000 or sphj:BSL82_10485.
- NADH + O2 + H+ + (+)-Limonene => H2O + NAD + Limonene oxide in the cytosol. Limonene 1,2-Monooxygenase (EC 1.14.13.107), encoded by sphd:HY78_18285 or gpo:GPOL_c09000 or sphj:BSL82_10485.
- NADPH + O2 + H+ + Limonene => H2O + NADP + (4S)-Limonene-1,2-epoxide in the cytosol. (S)-limonene,NADPH:oxygen oxidoreductase (EC 1.14.13.107), encoded by sphd:HY78_18285 or gpo:GPOL_c09000 or sphj:BSL82_10485.
- cis-2-Methyl-5-isopropylhexa-2,5-dienoyl-CoA + H2O <=> 3-Hydroxy-2,6-dimethyl-5-methylene-heptanoyl-CoA in the cytosol. cis-2-Methyl-5-isopropylhexa-2,5-dienoyl-CoA hydro-lyase (EC 4.2.1.17), encoded by sals:SLNWT_0723 or vbo:CKY39_28430 or sthr:BXT84_12400.
- trans-2-Methyl-5-isopropylhexa-2,5-dienoyl-CoA + H2O <=> 3-Hydroxy-2,6-dimethyl-5-methylene-heptanoyl-CoA in the cytosol. trans-2-Methyl-5-isopropylhexa-2,5-dienoyl-CoA hydro-lyase (EC 4.2.1.17), encoded by sals:SLNWT_0723 or vbo:CKY39_28430 or sthr:BXT84_12400.
- (4S,7R)-4-Isopropenyl-7-methyl-2-oxo-oxepanone + H2O => (3S)-6-Hydroxy-3-isopropenyl-heptanoate + H+ in the cytosol. 4-isopropenyl-7-methyloxepan-2-one lactonohydrolase (EC 3.1.1.83), encoded by lmoi:VV02_16325 or lmoi:VV02_08280 or cyy:CPC19_07720.
- Perillyl alcohol + NAD <=> Perillaldehyde + NADH + H+ in the cytosol. Perillyl-alcohol:NAD+ oxidoreductase (EC 1.1.1.144), encoded by ag:AAC25032.
- Perillaldehyde + H2O + NAD <=> Perillic acid + NADH + 2 H+ in the cytosol. Aldehyde:NAD+ oxidoreductase (EC 1.2.1.3), encoded by cnc:CNE_BB1p05400.

Genes: sphd:HY78_18285, gpo:GPOL_c09000, sphj:BSL82_10485, cnc:CNE_BB1p05400, sals:SLNWT_0723, vbo:CKY39_28430, sthr:BXT84_12400, lmoi:VV02_16325, lmoi:VV02_08280, cyy:CPC19_07720, ag:AAC25032

Subsystem: Limonene and pinene degradation